GCF_000008545.1_ASM854v1 (knightmare0227/DuoMet): Oxidative Phosphorylation
Organism: an organism or community that the file does not name
7 reactions and 5 genes.
The model file names no subsystems; reactions are grouped by the subsystem or pathway that their identifiers have in BiGG, VMH, KEGG or MetaCyc, so a group may be only a fragment of its pathway.

- ATP [cytosol] + Calcium [extracellular space] + H2O [cytosol] => ADP [cytosol] + Calcium [cytosol] + H+ [cytosol] + Phosphate [cytosol]. Calcium transport via ABC system (EC 3.6.3.8), no gene assigned. Rhea 18105, 18106; MetaNetX MNXR96434.
- 2 H+ [cytosol] + 0.5 O2 [cytosol] + Ubiquinol-8 [cytosol] => H2O [cytosol] + 2 H+ [periplasm] + Ubiquinone-8 [cytosol]. Cytochrome oxidase bd (ubiquinol-8: 2 protons) (periplasm), no gene assigned. MetaNetX MNXR97031.
- 2 Ferrocytochrome c C42H53FeN8O6S2 [cytosol] + 2 H+ [cytosol] + 0.5 O2 [cytosol] => 2 Ferricytochrome c C42H52FeN8O6S2 [cytosol] + H2O [cytosol] + 2 H+ [periplasm]. Cytochrome c oxidase aa3  2 protons1 electron    periplasm, no gene assigned.
- Hydrogen [cytosol] + 2 H+ [cytosol] + Ubiquinone-8 [cytosol] => 2 H+ [periplasm] + Ubiquinol-8 [cytosol]. Hydrogenase (ubiquinone-8: 2 protons) (periplasm), encoded by NP_229333.1. Rhea 29059, 29060; MetaNetX MNXR100753.
- 5 H+ + 3 NADH + Nitrite => 2 H2O + 3 NAD+ + Ammonium in the cytosol. Nitrite Reductase (NADH) (EC 1.7.1.15, 1.7.1.4), encoded by NP_228563.1. Rhea 24628, 24629; KEGG R00787; MetaNetX MNXR102062.
- FADH2 + Ubiquinone-8 => FAD + Ubiquinol-8 in the cytosol. Succinate dehyrdogenase, encoded by NP_229332.1. MetaNetX MNXR104630.
- H+ + NADPH + Oxidized thioredoxin => NADP+ + Reduced thioredoxin in the cytosol. Thioredoxin reductase (NADPH) (EC 1.6.4.5, 1.8.1.9), encoded by NP_227949.1 or NP_228678.1. KEGG R02016; MetaNetX MNXR104766.

Genes: NP_229333.1, NP_228563.1, NP_229332.1, NP_227949.1, NP_228678.1